Tyrosine, Tryptophan, and Phenylalanine Metabolism in an organism or community that the file does not name
Subsystem of NT5045 (franciscozorrilla/melanie_screen_GEMs), a genome-scale metabolic model of an organism or community that the file does not name. It holds 20 reactions and 23 genes.
The model file names no subsystems; reactions are grouped by the subsystem or pathway that their identifiers have in BiGG, VMH, KEGG or MetaCyc, so a group may be only a fragment of its pathway.

reaction | equation | compartment | EC | gene rule | PMID
DDPA: 3-deoxy-D-arabino-heptulosonate 7-phosphate synthetase | D-Erythrose 4-phosphate + H2O + Phosphoenolpyruvate => 2-Dehydro-3-deoxy-D-arabino-heptonate 7-phosphate + Phosphate | cytosol | 2.5.1.54 | NZ_NNSR01000073_1_114 | -
DHQS: 3-dehydroquinate synthase | 2-Dehydro-3-deoxy-D-arabino-heptonate 7-phosphate => 3-Dehydroquinate + Phosphate | cytosol | 4.2.3.4 | NZ_NNSR01000073_1_112 or NZ_NNSR01000073_1_115 | -
DHQTi: 3-dehydroquinate dehydratase, irreversible | 3-Dehydroquinate => 3-Dehydroshikimate + H2O | cytosol | 4.2.1.10 | NZ_NNSR01000046_1_33 or NZ_NNSR01000072_1_114 | -
SHK3Dr: Shikimate dehydrogenase | 3-Dehydroshikimate + H+ + NADPH <=> NADP+ + Shikimate | cytosol | 1.1.1.282 | NZ_NNSR01000073_1_116 | -
SHKK: Shikimate kinase | ATP + Shikimate => ADP + H+ + Shikimate 5-phosphate | cytosol | 2.7.1.71 | NZ_NNSR01000073_1_108 or NZ_NNSR01000073_1_115 | -
PSCVT: 3-phosphoshikimate 1-carboxyvinyltransferase | Phosphoenolpyruvate + Shikimate 5-phosphate <=> 5-O-(1-Carboxyvinyl)-3-phosphoshikimate + Phosphate | cytosol | 2.5.1.19 | NZ_NNSR01000073_1_111 | -
CHORS: Chorismate synthase | 5-O-(1-Carboxyvinyl)-3-phosphoshikimate => Chorismate + Phosphate | cytosol | 4.2.3.5 | NZ_NNSR01000073_1_110 | -
ANS: Anthranilate synthase | Chorismate + L-Glutamine => Anthranilate + L-Glutamate + H+ + Pyruvate | cytosol | 4.1.3.27 | NZ_NNSR01000016_1_16 or NZ_NNSR01000016_1_17 or (NZ_NNSR01000016_1_16 and NZ_NNSR01000016_1_17) | -
ANPRT: Anthranilate phosphoribosyltransferase | Anthranilate + 5-Phospho-alpha-D-ribose 1-diphosphate => Diphosphate + N-(5-Phospho-D-ribosyl)anthranilate | cytosol | 2.4.2.18 | NZ_NNSR01000016_1_15 or NZ_NNSR01000016_1_16 | -
PRAIi: Phosphoribosylanthranilate isomerase (irreversible) | N-(5-Phospho-D-ribosyl)anthranilate => 1-(2-Carboxyphenylamino)-1-deoxy-D-ribulose 5-phosphate | cytosol | 5.3.1.24 | NZ_NNSR01000042_1_17 | -
IGPS: Indole-3-glycerol-phosphate synthase | 1-(2-Carboxyphenylamino)-1-deoxy-D-ribulose 5-phosphate + H+ => C'-(3-Indolyl)-glycerol 3-phosphate + CO2 + H2O | cytosol | 4.1.1.48 | NZ_NNSR01000016_1_14 | -
TRPS1: Tryptophan synthase (indoleglycerol phosphate) | C'-(3-Indolyl)-glycerol 3-phosphate + L-Serine => Glyceraldehyde 3-phosphate + H2O + L-Tryptophan | cytosol | 4.2.1.20 | NZ_NNSR01000016_1_13 or NZ_NNSR01000038_1_74 or (NZ_NNSR01000016_1_12 and NZ_NNSR01000016_1_13) or (NZ_NNSR01000016_1_12 and NZ_NNSR01000038_1_74) | -
TRPS3: Tryptophan synthase (indoleglycerol phosphate) | C'-(3-Indolyl)-glycerol 3-phosphate => Glyceraldehyde 3-phosphate + Indole | cytosol | 4.2.1.20 | NZ_NNSR01000016_1_12 | -
TRPS2: Tryptophan synthase (indole) | Indole + L-Serine => H2O + L-Tryptophan | cytosol | 4.2.1.20 | NZ_NNSR01000016_1_13 or NZ_NNSR01000038_1_74 | -
PHETA1: Phenylalanine transaminase | 2-Oxoglutarate + L-Phenylalanine <=> L-Glutamate + Phenylpyruvate | cytosol | 2.6.1.9 | NZ_NNSR01000026_1_50 or NZ_NNSR01000041_1_32 or NZ_NNSR01000063_1_14 or NZ_NNSR01000073_1_37 | -
TYRTA: Tyrosine transaminase | 2-Oxoglutarate + L-Tyrosine <=> 3-(4-Hydroxyphenyl)pyruvate + L-Glutamate | cytosol | 2.6.1.1, 2.6.1.5, 2.6.1.57 | NZ_NNSR01000026_1_50 or NZ_NNSR01000041_1_32 or NZ_NNSR01000063_1_14 | -
CHORM: Chorismate mutase | Chorismate => Prephenate | cytosol | 5.4.99.5 | NZ_NNSR01000073_1_109 or NZ_NNSR01000073_1_114 | -
PPND: Prephenate dehydrogenase | NAD+ + Prephenate => 3-(4-Hydroxyphenyl)pyruvate + CO2 + NADH | cytosol | 1.3.1.12 | NZ_NNSR01000073_1_113 | -
PPNDH: Prephenate dehydratase | H+ + Prephenate => CO2 + H2O + Phenylpyruvate | cytosol | 4.2.1.91 | NZ_NNSR01000073_1_109 | -
INDPYRD: Indole 3 pyruvate decarboxylase | H+ + Indolepyruvate <=> CO2 + Indole 3 acetaldehyde | cytosol | 4.1.1.74 | - | -